One subsystem of 1340842.3 (emmamglass/PATHGENN), a genome-scale metabolic model of Campylobacter jejuni subsp. jejuni str. RM3420: 8 reactions and 4 genes.
The model file names no subsystems; reactions are grouped by the subsystem or pathway that their identifiers have in BiGG, VMH, KEGG or MetaCyc, so a group may be only a fragment of its pathway.
Identifiers like cjb:BN148_1301 are KEGG genes, often of other species, which seem to stand in for this genome's matching genes.

- L-methylmalonyl-CoA <=> D-methylmalonyl-CoA in the cytosol. Methylmalonyl-Coa Epimerase (EC 5.1.99.1), encoded by cjb:BN148_1301.
- L-Valine + 2-Oxoglutarate <=> L-Glutamate + 3-Methyl-2-oxobutanoate in the cytosol. Valine Transaminase (EC 2.6.1.42, 2.6.1.6), encoded by cjj:CJJ81176_0296.
- L-Isoleucine + 2-Oxoglutarate <=> L-Glutamate + 3MOP in the cytosol. Isoleucine Transaminase (EC 2.6.1.42), encoded by cjj:CJJ81176_0296.
- L-Leucine + 2-Oxoglutarate <=> L-Glutamate + 4MOP in the cytosol. BRANCHED-CHAINAMINOTRANSFERLEU-RXN (EC 2.6.1.42, 2.6.1.6, 2.6.1.67), encoded by cjj:CJJ81176_0296.
- TPP + 4MOP + H+ <=> 3-Methyl-1-hydroxybutyl-TPP + CO2 in the cytosol. 3-methyl-2-oxobutanoate dehydrogenase, 4-Methyl-2-oxopentanoate transforming (EC 1.2.4.4), encoded by nba:CUN60_05185 or sta:STHERM_c19760.
- 3MOP + TPP + H+ <=> 2-Methyl-1-hydroxybutyl-TPP + CO2 in the cytosol. 3-methyl-2-oxobutanoate dehydrogenase, 3-Methyl-2-oxopentanoate transforming (EC 1.2.4.4), encoded by nba:CUN60_05185 or sta:STHERM_c19760.
- TPP + H+ + 3-Methyl-2-oxobutanoate <=> CO2 + 2-Methyl-1-hydroxypropyl-TPP in the cytosol. 3-methyl-2-oxobutanoate dehydrogenase (EC 1.2.4.4), encoded by nba:CUN60_05185 or sta:STHERM_c19760.
- 2-Methyl-1-hydroxypropyl-TPP + Lipoamide <=> TPP + S-(2-Methylpropionyl)-dihydrolipoamide in the cytosol. 3-methyl-2-oxobutanoate dehydrogenase, 2-Methyl-1-hydroxypropyl-ThPP transforming (EC 1.2.4.4), encoded by nba:CUN60_05185 or sta:STHERM_c19760.

Subsystem: Valine, leucine and isoleucine degradation